One subsystem of Ralstonia_solanacearum_GMI1000_SEED_model (cdanielmachado/carveme_paper), a genome-scale metabolic model of Ralstonia pseudosolanacearum GMI1000: 10 reactions and 46 genes.
The model file names no subsystems; reactions are grouped by the subsystem or pathway that their identifiers have in BiGG, VMH, KEGG or MetaCyc, so a group may be only a fragment of its pathway.

1. rxn02261, EC 3.1.2.4
   CoA + 2 H+ + Hydracrylic acid <-> H2O + 3-Hydroxypropanoyl-CoA  (cytosol_0)
   Genes: RS_RS20215 or WP_011001247.1

2. 3-Hydroxypropionyl-CoA hydro-lyase, EC 4.2.1.116, 4.2.1.17
   3-Hydroxypropanoyl-CoA <-> H2O + Acrylyl-CoA  (cytosol_0)
   Genes: (RS_RS01495 or RS_RS02360 or RS_RS17360 or WP_011000234.1 or RS_RS06505 or WP_011003969.1 or RS_RS08885 or WP_011003946.1 or WP_011002778.1 or WP_011001949.1 or WP_011000268.1 or RS_RS10120 or WP_011003356.1 or WP_011000437.1 or WP_011003945.1 or RS_RS02350) or (WP_011004806.1 or RS_RS24620)

3. beta alanyl CoA ammonia lyase acryloyl CoA forming, EC 4.3.1.6
   beta-Alanyl-CoA <-> NH3 + Acrylyl-CoA  (cytosol_0)
   Genes: RS_RS11865 or WP_011002286.1

4. 3-hydroxypropanoate:NAD+ oxidoreductase, EC 1.1.1.59
   NAD + Hydracrylic acid <-> NADH + H+ + 3-Oxopropanoate  (cytosol_0)
   Genes: RS_RS03675

5. 3 Oxopropanoate NAD plus oxidoreductase decarboxylating CoA acetylating, EC 1.2.1.18, 1.2.1.27
   NAD + CoA + 3-Oxopropanoate <-> NADH + CO2 + Acetyl-CoA  (cytosol_0)
   Genes: RS_RS22225 or RS_RS12715 or RS_RS20230

6. L-Alanine:3-oxopropanoate aminotransferase, EC 2.6.1.18
   L-Alanine + 3-Oxopropanoate <-> Pyruvate + beta-Alanine  (cytosol_0)
   Genes: RS_RS22230

7. 3 aminopropanal NAD plus oxidoreductase, EC 1.2.1.-, 1.2.1.19, 1.2.1.3
   NADH + 2 H+ + beta-Alanine <-> H2O + NAD + 3-Aminopropanal  (cytosol_0)
   Genes: RS_RS11800 or WP_011002273.1 or WP_011001405.1 or WP_011000128.1 or RS_RS07330 or RS_RS10585 or RS_RS15715 or WP_011002041.1 or WP_011004837.1 or WP_011003018.1

8. primary amine oxidase, EC 1.4.3.21, 1.4.3.22, 1.4.3.6
   H2O + O2 + 1,3-Propanediamine <-> NH3 + H2O2 + 3-Aminopropanal  (cytosol_0)
   Genes: RS_RS15830 or RS_RS19235 or RS_RS23455 or RS_RS23585

9. Pantoate beta alanine ligase AMP forming, EC 6.3.2.1
   ATP + beta-Alanine + Pantoate -> PPi + AMP + 2 H+ + PAN  (cytosol_0)
   Genes: WP_011002310.1 or RS_RS11985

10. L aspartate 1 carboxy lyase beta alanine forming, EC 4.1.1.11, 4.1.1.15
   L-Aspartate + H+ -> CO2 + beta-Alanine  (cytosol_0)
   Genes: (panD [WP_011002638.1] or RS_RS13665) or RS_RS11875

Subsystem: beta-Alanine metabolism